Cardiolipin Biosynthesis CL(14:0/15:0/i-22:0/a-25:0) (PW201348)

Organism: Homo sapiens
Category: Metabolic

Summary:
Cardiolipin (CL) is an important component of the inner mitochondrial membrane where it constitutes about 20% of the total lipid composition. It is essential for the optimal function of numerous enzymes that are involved in mitochondrial energy metabolism (Wikipedia). Cardiolipin biosynthesis occurs mainly in the mitochondria, but there also exists an alternative synthesis route for CDP-diacylglycerol that takes place in the endoplasmic reticulum. This second route may supplement this pathway. All membrane-localized enzymes are coloured dark green in the image. First, dihydroxyacetone phosphate (or glycerone phosphate) from glycolysis is used by the cytosolic enzyme glycerol-3-phosphate dehydrogenase [NAD(+)] to synthesize sn-glycerol 3-phosphate. Second, the mitochondrial outer membrane enzyme glycerol-3-phosphate acyltransferase esterifies an acyl-group to the sn-1 position of sn-glycerol 3-phosphate to form 1-acyl-sn-glycerol 3-phosphate (lysophosphatidic acid or LPA). Third, the enzyme 1-acyl-sn-glycerol-3-phosphate acyltransferase converts LPA into phosphatidic acid (PA or 1,2-diacyl-sn-glycerol 3-phosphate) by esterifying an acyl-group to the sn-2 position of the glycerol backbone. PA is then transferred to the inner mitochondrial membrane to continue cardiolipin synthesis. Fourth, magnesium-dependent phosphatidate cytidylyltransferase catalyzes the conversion of PA into CDP-diacylglycerol. Fifth, CDP-diacylglycerol--glycerol-3-phosphate 3-phosphatidyltransferase synthesizes phosphatidylglycerophosphate (PGP). Sixth, phosphatidylglycerophosphatase and protein-tyrosine phosphatase dephosphorylates PGP to form phosphatidylglycerol (PG). Last, cardiolipin synthase catalyzes the synthesis of cardiolipin by transferring a phosphatidyl group from a second CDP-diacylglycerol to PG. It requires a divalent metal cation cofactor.

Proteins:
Glycerol-3-phosphate dehydrogenase [NAD(+)], cytoplasmic (GPD1, P21695); 1-Acyl-sn-glycerol-3-phosphate acyltransferase epsilon (AGPAT5, Q9NUQ2); Phosphatidate cytidylyltransferase 2 (CDS2, O95674); CDP-diacylglycerol--glycerol-3-phosphate 3-phosphatidyltransferase, mitochondrial (PGS1, Q32NB8); Phosphatidylglycerophosphatase and protein-tyrosine phosphatase 1 (PTPMT1, Q8WUK0); Cardiolipin synthase (CRLS1, Q9UJA2); Glycerol-3-phosphate acyltransferase

Genes in the diagram:
GPAM

Metabolites:
CDP-DG(14:0/15:0); CDP-DG(i-22:0/a-25:0); Coenzyme A; Cytidine monophosphate; Cytidine triphosphate; Dihydroxyacetone phosphate; Glycerol 3-phosphate; Hydrogen Ion; LysoPA(14:0/0:0); NAD; NADH; PA(14:0/15:0); Pentadecanoyl-CoA; PG(16:0/16:0); PGP(14:0/15:0); Phosphate; Pyrophosphate; Tetradecanoyl-CoA ; Water

Reactions among these elements:
1. Dihydroxyacetone phosphate + NADH => Glycerol 3-phosphate + NAD; enzyme: Glycerol-3-phosphate dehydrogenase [NAD(+)], cytoplasmic (GPD1)
2. CDP-DG(14:0/15:0) + Glycerol 3-phosphate => PGP(14:0/15:0) + Cytidine monophosphate; enzyme: CDP-diacylglycerol--glycerol-3-phosphate 3-phosphatidyltransferase, mitochondrial
3. Tetradecanoyl-CoA  + Glycerol 3-phosphate => Coenzyme A + LysoPA(14:0/0:0); enzyme: Glycerol-3-phosphate acyltransferase (GPAM), glycerol-3-phosphate acyltransferase
4. LysoPA(14:0/0:0) + Pentadecanoyl-CoA => Coenzyme A + PA(14:0/15:0); enzyme: 1-Acyl-sn-glycerol-3-phosphate acyltransferase epsilon

References:
PMID 16678169, PMID 21173190, PMID 22409430, PMID 18238778, PMID 16460752